Phospholipid Biosynthesis in Saccharomyces cerevisiae S288C
Subsystem of CEN.PK113-7D (cdanielmachado/yeast_36_strains), a genome-scale metabolic model of Saccharomyces cerevisiae S288C. It holds 34 reactions and 32 genes.
The model file names no subsystems; reactions are grouped by the subsystem or pathway that their identifiers have in BiGG, VMH, KEGG or MetaCyc, so a group may be only a fragment of its pathway.

1. CDP Diacylglycerol synthetase  yeast specific  mitochondrial (DASYNm_SC)
   CTP + H+ + 0.01 Phosphatidate yeast specific <-> 0.01 CDPdiacylglycerol yeast specific + Diphosphate  (mitochondria)
   Genes: CDS1 [YBR029C]

2. CDP diacylglycerol  serine O phosphatidyltransferae  yeast specific  mitochondrial (CDPDGPm_SC)
   0.01 CDPdiacylglycerol yeast specific + Glycerol 3-phosphate <-> CMP + H+ + 0.01 Phosphatidylglycerophosphate yeast specific  (mitochondria)
   Genes: PGS1 [YCL004W]

3. Phosphatidylglycerol phosphate phosphatase A  yeast specific  mitochondrial (PGPPAm_SC)
   H2O + 0.01 Phosphatidylglycerophosphate yeast specific -> 0.01 Phosphatidylglycerol yeast specific + Phosphate  (mitochondria)

4. Cardiolipin synthase  yeast specific  mitochondrial (CLPNSm_SC)
   0.01 CDPdiacylglycerol yeast specific + 0.01 Phosphatidylglycerol yeast specific -> 0.01 Cardiolipin yeast specific + CMP + H+  (mitochondria)
   Genes: CRD1 [YDL142C]

5. Phosphatidylserine synthase  yeast specific  mitochondrial (PSERSm_SC)
   0.01 CDPdiacylglycerol yeast specific + L-Serine <-> CMP + H+ + 0.01 Phosphatidylserine yeast specific  (mitochondria)
   Genes: CHO1 [YER026C]

6. Phosphatidylserine decarboxylase  yeast specific  mitochondrial (PSERDm_SC)
   H+ + 0.01 Phosphatidylserine yeast specific -> CO2 + 0.01 Phosphatidylethanolamine yeast specific  (mitochondria)
   Genes: PSD1 [YNL169C]

7. Glycerol 3 phosphate acyltransferase  glycerol 3 phosphate   yeast specific (GAT1_SC)
   0.02 Decanoyl-CoA (n-C10:0CoA) + 0.06 Dodecanoyl-CoA (n-C12:0CoA) + Glycerol 3-phosphate + 0.17 Hexadecenoyl-CoA (n-C16:1CoA) + 0.09 Octadecynoyl CoA n C182CoA + 0.24 Octadecenoyl-CoA (n-C18:1CoA) + 0.27 Palmitoyl-CoA (n-C16:0CoA) + 0.05 Stearoyl-CoA (n-C18:0CoA) + 0.1 Tetradecanoyl-CoA (n-C14:0CoA) -> 0.01 1 Acyl sn glycerol 3 phosphate + CoA  (cytosol)
   Genes: GPT2 [YKR067W] or SCT1 [YBL011W]

8. 1 Acyl glycerol 3 phosphate acyltransferase  yeast specific (AGAT_SC)
   0.01 1 Acyl sn glycerol 3 phosphate + 0.02 Decanoyl-CoA (n-C10:0CoA) + 0.06 Dodecanoyl-CoA (n-C12:0CoA) + 0.17 Hexadecenoyl-CoA (n-C16:1CoA) + 0.09 Octadecynoyl CoA n C182CoA + 0.24 Octadecenoyl-CoA (n-C18:1CoA) + 0.27 Palmitoyl-CoA (n-C16:0CoA) + 0.05 Stearoyl-CoA (n-C18:0CoA) + 0.1 Tetradecanoyl-CoA (n-C14:0CoA) -> CoA + 0.01 Phosphatidate yeast specific  (cytosol)
   Genes: SLC1 [YDL052C] or unknown gene

9. Diacylglycerol pyrophosphate phosphatase  yeast specific (DAGPYP_SC)
   H2O + 0.01 Phosphatidate yeast specific -> 0.01 1 2 Diacylglycerol yeast specific + Phosphate  (cytosol)
   Genes: LPP1 [YDR503C] or DPP1 [YDR284C]

10. Diacylglycerol cholinephosphotransferase  yeast specific (DAGCPT_SC)
   0.01 1 2 Diacylglycerol yeast specific + CDPcholine -> CMP + H+ + 0.01 Phosphatidylcholine yeast specific  (cytosol)
   Genes: CPT1 [YNL130C] or EPT1 [YHR123W]

11. Ethanolaminephosphotransferase  yeast specific (ETHAPT_SC)
   0.01 1 2 Diacylglycerol yeast specific + CDPethanolamine <-> CMP + H+ + 0.01 Phosphatidylethanolamine yeast specific  (cytosol)
   Genes: EPT1 [YHR123W]

12. Phosphatidylethanolamine N methyltransferase  yeast specific (PETOHM_SC)
   S-Adenosyl-L-methionine + 0.01 Phosphatidylethanolamine yeast specific -> S-Adenosyl-L-homocysteine + H+ + 0.01 Phosphatidyl N methylethanolamine yeast specific  (cytosol)
   Genes: CHO2 [YGR157W]

13. Methylene fatty acyl phospholipid synthase  yeast specific (MFAPS_SC)
   S-Adenosyl-L-methionine + 0.01 Phosphatidyl N methylethanolamine yeast specific -> S-Adenosyl-L-homocysteine + H+ + 0.01 Phosphatidyl N dimethylethanolamine  (cytosol)
   Genes: OPI3 [YJR073C]

14. Phosphatidyl N methylethanolamine N methyltransferase  yeast specific (PMETM_SC)
   S-Adenosyl-L-methionine + 0.01 Phosphatidyl N dimethylethanolamine -> S-Adenosyl-L-homocysteine + H+ + 0.01 Phosphatidylcholine yeast specific  (cytosol)
   Genes: OPI3 [YJR073C]

15. CDP Diacylglycerol synthetase  yeast specific (DASYN_SC)
   CTP + H+ + 0.01 Phosphatidate yeast specific <-> 0.01 CDPdiacylglycerol yeast specific + Diphosphate  (cytosol)
   Genes: CDS1 [YBR029C]

16. Phosphatidylinositol synthase  yeast specific (PINOS_SC)
   0.01 CDPdiacylglycerol yeast specific + Myo-Inositol -> CMP + H+ + 0.01 Phosphatidyl 1D myo inositol yeast specific  (cytosol)
   Genes: PIS1 [YPR113W]

17. 1 phosphatidylinositol 3 kinase  yeast specific (PIN3K_SC)
   ATP + 0.01 Phosphatidyl 1D myo inositol yeast specific -> ADP + H+ + 0.01 Phosphatidyl 1D myo 3 inositol yeast specific  (cytosol)
   Genes: VPS34 [YLR240W] or TOR2 [YKL203C] or TOR1 [YJR066W]

18. Phosphatidylinositol 3 phosphate 4 kinase  yeast specific (PI3P4K_SC)
   ATP + 0.01 Phosphatidyl 1D myo 3 inositol yeast specific -> ADP + H+ + 0.01 Phosphatidyl 1D myo inositol 3 4 bisphosphate yeast specific  (cytosol)

19. Phosphatidylinositol 3 phosphate 5 kinase  yeast specfic (PI3P5K_SC)
   ATP + 0.01 Phosphatidyl 1D myo 3 inositol yeast specific -> ADP + H+ + 0.01 1 Phosphatidyl D myo inositol 3 5 bisphosphate yeast specific  (cytosol)
   Genes: FAB1 [YFR019W]

20. 1 phosphatidylinositol 3 5 bisphosphate 5 phosphatase  yeast specific (PI35BP5P_SC)
   H2O + 0.01 1 Phosphatidyl D myo inositol 3 5 bisphosphate yeast specific -> Phosphate + 0.01 Phosphatidyl 1D myo 3 inositol yeast specific  (cytosol)
   Genes: INP53 [YOR109W] or INP52 [YNL106C] or SAC1 [YKL212W]

21. Phosphatidylinositol 4 kinase  yeast specific (PIN4K_SC)
   ATP + 0.01 Phosphatidyl 1D myo inositol yeast specific -> ADP + H+ + 0.01 Phosphatidyl 1D myo 4 inositol yeast specific  (cytosol)
   Genes: PIK1 [YNL267W] or STT4 [YLR305C]

22. Phosphatidylinositol 4 phosphate 5 kinase  yeast specfic (PI4P5K_SC)
   ATP + 0.01 Phosphatidyl 1D myo 4 inositol yeast specific -> ADP + H+ + 0.01 1 Phosphatidyl D myo inositol 4 5 bisphosphate yeast specific  (cytosol)
   Genes: MSS4 [YDR208W]

23. 1 phosphatidylinositol 4 5 bisphosphate 5 phosphatase  yeast specific (PI45BP5P_SC)
   H2O + 0.01 1 Phosphatidyl D myo inositol 4 5 bisphosphate yeast specific -> Phosphate + 0.01 Phosphatidyl 1D myo 4 inositol yeast specific  (cytosol)
   Genes: INP54 [YOL065C] or INP52 [YNL106C] or INP53 [YOR109W] or INP51 [YIL002C]

24. 1 phosphatidylinositol 4 5 bisphosphate phosphodiesterase  yeast specific (PI45BPP_SC)
   H2O + 0.01 1 Phosphatidyl D myo inositol 4 5 bisphosphate yeast specific -> 0.01 1 2 Diacylglycerol yeast specific + H+ + 1D myo Inositol 1 4 5 trisphosphate  (cytosol)
   Genes: PLC1 [YPL268W]

25. Phosphatidylserine synthase  yeast specific (PSERS_SC)
   0.01 CDPdiacylglycerol yeast specific + L-Serine <-> CMP + H+ + 0.01 Phosphatidylserine yeast specific  (cytosol)
   Genes: CHO1 [YER026C]

26. Phosphatidate kinase  yeast specific (PAK_SC)
   ATP + 0.01 Phosphatidate yeast specific -> ADP + 0.01 Diacylglycerol pyrophosphate yeast specific  (cytosol)

27. Lipid phosphate phosphatase  yeast specific (LPP_SC)
   0.01 Diacylglycerol pyrophosphate yeast specific + H2O -> H+ + 0.01 Phosphatidate yeast specific + Phosphate  (cytosol)
   Genes: DPP1 [YDR284C] or LPP1 [YDR503C]

28. Glycerol 3 phosphate acyltransferase  glycerone phosphate   yeast specific (GAT2_SC)
   0.02 Decanoyl-CoA (n-C10:0CoA) + 0.06 Dodecanoyl-CoA (n-C12:0CoA) + Dihydroxyacetone phosphate + 0.17 Hexadecenoyl-CoA (n-C16:1CoA) + 0.09 Octadecynoyl CoA n C182CoA + 0.24 Octadecenoyl-CoA (n-C18:1CoA) + 0.27 Palmitoyl-CoA (n-C16:0CoA) + 0.05 Stearoyl-CoA (n-C18:0CoA) + 0.1 Tetradecanoyl-CoA (n-C14:0CoA) -> 0.01 1 Acyl glycerone 3 phosphate yeast specific + CoA  (cytosol)
   Genes: GPT2 [YKR067W] or SCT1 [YBL011W]

29. Acyldihydroxyacetonephosphate reductase  yeast specific (ADHAPR_SC)
   0.01 1 Acyl glycerone 3 phosphate yeast specific + H+ + NADPH -> 0.01 1 Acyl sn glycerol 3 phosphate + NADP+  (cytosol)
   Genes: AYR1 [YIL124W]

30. Lyso phosphatidylcholine acyltransferase acyltransferase  yeast specific (LPCAT_SC)
   0.01 1 Acyl sn glycerol 3 phosphocholine yeast specific + 0.02 Decanoyl-CoA (n-C10:0CoA) + 0.06 Dodecanoyl-CoA (n-C12:0CoA) + 0.17 Hexadecenoyl-CoA (n-C16:1CoA) + 0.09 Octadecynoyl CoA n C182CoA + 0.24 Octadecenoyl-CoA (n-C18:1CoA) + 0.27 Palmitoyl-CoA (n-C16:0CoA) + 0.05 Stearoyl-CoA (n-C18:0CoA) + 0.1 Tetradecanoyl-CoA (n-C14:0CoA) -> CoA + 0.01 Phosphatidylcholine yeast specific  (cytosol)
   Genes: TAZ1 [YPR140W]

31. Inositol 1 3 4 5 6 pentakisphosphate 2 kinase  nuclear (MI13456PKn)
   ATP + 1D myo Inositol 1 3 4 5 6 pentakisphosphate -> ADP + H+ + Myo-Inositol hexakisphosphate  (nucleus)
   Genes: IPK1 [YDR315C]

32. Phosphatidylinositol 4 kinase  nuclear  yeast specifc (PIN4Kn_SC)
   ATP + 0.01 Phosphatidyl 1D myo inositol yeast specific -> ADP + H+ + 0.01 Phosphatidyl 1D myo 4 inositol yeast specific  (nucleus)
   Genes: PIK1 [YNL267W]

33. Phosphatidylserine decarboxylase  yeast specific  Golgi (PSERDg_SC)
   H+ + 0.01 Phosphatidylserine yeast specific -> CO2 + 0.01 Phosphatidylethanolamine yeast specific  (golgi apparatus)
   Genes: PSD2 [YGR170W]

34. Phosphatidylserine decarboxylase  yeast specific  vacuolar (PSERDv_SC)
   H+ + 0.01 Phosphatidylserine yeast specific -> CO2 + 0.01 Phosphatidylethanolamine yeast specific  (vacuole)
   Genes: PSD2 [YGR170W]